AGORA2 Staphylococcus aureus M1309: Propanoate metabolism
Organism: Staphylococcus aureus M1309
5 reactions and 7 genes.

reaction | equation | compartment | EC | gene rule | PMID
Acetoacetyl Coenzyme A:Acetate Coa-Transferase | Acetoacetate + ATP + CoA => Acetoacetyl-CoA + AMP + Diphosphate | cytosol | 6.2.1.16 | (WWM_RS06660 or WWM_RS04755 or WWM_RS05030) and unknown gene | -
2-Oxobutanoate formate lyase | 2-Oxobutanoate + CoA => Formate + Propanoyl-CoA | cytosol | 2.3.1.54 | WWM_RS04990 | -
Phosphate acetyltransferase | phosphate + Propanoyl-CoA => CoA + Propanoyl phosphate | cytosol | 2.3.1.8 | WWM_RS06725 | -
Propionate kinase | ADP + Propanoyl phosphate <=> ATP + Propionate | cytosol | 2.7.2.1 | WWM_RS12510 | -
Acetate Coenzyme A Ligase (ADP-Forming) | ATP + CoA + Propionate => ADP + phosphate + Propanoyl-CoA | cytosol | 6.2.1.13 | WWM_RS12620 and unknown gene | -

Genes: WWM_RS06660, WWM_RS04755, WWM_RS05030, WWM_RS12620, WWM_RS04990, WWM_RS12510, WWM_RS06725